Ascorbate and aldarate metabolism in Nocardia brasiliensis ATCC 700358
Subsystem of Path2Models BMID000000142082, a genome-scale metabolic model of Nocardia brasiliensis ATCC 700358. It holds 3 reactions and 4 genes.
The model assigns no subsystems; reactions are grouped by the KEGG pathway of their KEGG reaction, so a group may be only a fragment of its pathway. Arrows are two-way because the pipeline did not curate directions.

1. L-Gulono-1,4-lactone lactonohydrolase (MNXR5652_i), EC 3.1.1.17, 3.1.1.25
   H2O + L-gulono-1,4-lactone <-> H(+) + L-gulonate  (intracellular)
   Genes: O3I_029330

2. UDP-glucose:NAD+ 6-oxidoreductase (MNXR24865_i), EC 1.1.1.22
   H2O + UDP-D-glucose(2-) + 2 NAD(+) <-> 3 H(+) + 2 NADH(2-) + UDP-alpha-D-glucuronate(3-)  (intracellular)
   Genes: O3I_015705 or O3I_040395

3. L-galactose:NAD+ 1-oxidoreductase (MNXR26808_i), EC 1.1.1.122, 1.1.1.316
   H(+) + NADH(2-) + L-galactono-1,4-lactone <-> L-galactopyranose + NAD(+)  (intracellular)
   Genes: O3I_017520